Valine, leucine, and isoleucine metabolism in Enterococcus faecalis TX0855
Subsystem of AGORA2 Enterococcus faecalis TX0855, a genome-scale metabolic model of Enterococcus faecalis TX0855, version 2.01. It holds 19 reactions and 12 genes.

1. (S)-2-methylbutanoyl-CoA:enzyme N6-(dihydrolipoyl)lysine S-(2-methylbutanoyl)transferase (2MEBCOADH), EC 2.3.1.168
   2-methylbutanoyl-CoA(4-) + dihydrolipoamide <-> S-(2-Methylbutanoyl)-dihydrolipoamide + CoA  (cytosol)
   Genes: HMPREF9514_RS12725
   MetaNetX MNXR80058

2. 3-methylbutanoyl-CoA:enzyme N6-(dihydrolipoyl)lysine (3MEBCOADH), EC 2.3.1.168
   dihydrolipoamide + Isovaleryl-CoA <-> S-(2-Methylbutanoyl)-dihydrolipoamide + CoA  (cytosol)
   Genes: HMPREF9514_RS12725
   MetaNetX MNXR80105

3. LPAMMBT2, EC 1.2.4.4
   2-Methyl-1-hydroxybutyl-TPP + lipoamide <-> S-(2-Methylbutanoyl)-dihydrolipoamide + Thiamine diphosphate  (cytosol)
   Genes: HMPREF9514_RS12720 and HMPREF9514_RS12715
   MetaNetX MNXR80309

4. Branched-chain alpha-keto acid dehydrogenase, E1 component, beta subunit (EC 1.2.4.4) (3MOBDC2)
   3-methyl-2-oxobutanoate + H+ + Thiamine diphosphate -> 2-Methyl-1-hydroxypropyl-TPP + CO2  (cytosol)
   Genes: HMPREF9514_RS12720 and HMPREF9514_RS12715
   MetaNetX MNXR75110

5. LPAMMPT, EC 1.2.4.4
   2-Methyl-1-hydroxypropyl-TPP + lipoamide <-> S-(2-Methylpropanoyl)-dihydrolipoamide + Thiamine diphosphate  (cytosol)
   Genes: HMPREF9514_RS12715 and HMPREF9514_RS12720
   MetaNetX MNXR80306

6. 2-methylpropanoyl-coa[c]:enzyme N6-(dihydrolipoyl)lysine (DHLCOALT), EC 2.3.1.168
   dihydrolipoamide + isobutyryl-CoA(4-) <-> S-(2-Methylpropanoyl)-dihydrolipoamide + CoA  (cytosol)
   Genes: HMPREF9514_RS12725
   MetaNetX MNXR79575

7. 3 methyl 2 oxopentanoate decarboxylase (3MOPDC2), EC 1.2.4.4
   3-methyl-2-oxopentanoate + H+ + Thiamine diphosphate -> 2-Methyl-1-hydroxybutyl-TPP + CO2  (cytosol)
   Genes: HMPREF9514_RS12715 and HMPREF9514_RS12720
   MetaNetX MNXR80308

8. 4-methyl-2-oxopentanoate decarboxylase (4MOPDC2), EC 1.2.4.4
   4-methyl-2-oxopentanoate + H+ + Thiamine diphosphate -> 3-Methyl-1-hydroxybutyl-TPP + CO2  (cytosol)
   Genes: HMPREF9514_RS12720 and HMPREF9514_RS12715
   MetaNetX MNXR75112

9. LPAMMBT, EC 1.2.4.4
   3-Methyl-1-hydroxybutyl-TPP + lipoamide <-> S-(3-Methylbutanoyl)-dihydrolipoamide + Thiamine diphosphate  (cytosol)
   Genes: HMPREF9514_RS12715 and HMPREF9514_RS12720
   MetaNetX MNXR80307

10. pyruvatethiamin diphosphate acetaldehydetransferase (ACLS_a), EC 2.2.1.6
   H+ + Pyruvate + Thiamine diphosphate -> CO2 + Hydroxy ethyl Thiamin diphosphate  (cytosol)
   Genes: HMPREF9514_RS14515 or (HMPREF9514_RS13860 and HMPREF9514_RS13855) or WP_002371300.1
   MetaNetX MNXR73600

11. Lipoamide synthase (LPAMS), EC 1.2.4.1
   S-Acetyldihydrolipoamide + Thiamine diphosphate -> Hydroxy ethyl Thiamin diphosphate + lipoamide  (cytosol)
   Genes: HMPREF9514_RS13855 and HMPREF9514_RS13860
   MetaNetX MNXR79609

12. acetolactate synthase (ACLS), EC 2.2.1.6
   H+ + 2 Pyruvate -> (S)-2-Acetolactate + CO2  (cytosol)
   Genes: WP_002371300.1
   MetaNetX MNXR68259

13. (2S)-alpha-Leucine 2,3-aminomutase (ALAM)
   L-leucine <-> (3R)-beta-Leucine  (cytosol)
   Genes: WP_002370217.1 or HMPREF9514_RS08470

14. Isoleucine Transaminase (ILETA), EC 2.6.1.42
   2-Oxoglutarate + L-isoleucine <-> 3-methyl-2-oxopentanoate + L-glutamate  (cytosol)
   Genes: 749511.3.1620_18.peg
   Rhea 24804; KEGG R02199; MetaNetX MNXR96228

15. Leucine Transaminase (LEUTA), EC 2.6.1.42, 2.6.1.6, 2.6.1.67
   2-Oxoglutarate + L-leucine <-> 4-methyl-2-oxopentanoate + L-glutamate  (cytosol)
   Genes: 749511.3.1620_18.peg
   Rhea 18324; KEGG R01090; MetaNetX MNXR96229

16. Valine Transaminase (VALTA), EC 2.6.1.42, 2.6.1.6
   2-Oxoglutarate + L-valine <-> 3-methyl-2-oxobutanoate + L-glutamate  (cytosol)
   Genes: 749511.3.1620_18.peg
   KEGG R01214; MetaNetX MNXR96230

17. (2R,3S)-2-methylmalyl-CoA hydro-lyase (2-methylfumaryl-CoA-forming) (MMCOAHL)
   L-erythro-3-Methylmalyl-CoA <-> H2O + H+ + Mesaconyl-CoA  (cytosol)
   Genes: WP_002357164.1

18. methylmalonate-semialdehyde dehydrogenase (MMSAD1), EC 1.2.1.27
   2-methyl-3-oxopropanoate + CoA + NAD+ -> CO2 + NADH + Propanoyl-CoA  (cytosol)
   Genes: HMPREF9514_RS04650
   MetaNetX MNXR3609

19. methylmalonate-semialdehyde dehydrogenase (malonic semialdehyde) (MMSAD3), EC 1.2.1.27
   CoA + 3-oxopropanoate + NAD+ -> Acetyl-CoA + CO2 + NADH  (cytosol)
   Genes: HMPREF9514_RS04650
   MetaNetX MNXR3607

Genes: HMPREF9514_RS12725, HMPREF9514_RS12720, HMPREF9514_RS12715, WP_002371300.1, HMPREF9514_RS14515, HMPREF9514_RS13860, HMPREF9514_RS13855, WP_002370217.1, HMPREF9514_RS08470, 749511.3.1620_18.peg, WP_002357164.1, HMPREF9514_RS04650